Organism: Rattus norvegicus
Category: Metabolic

## Steps
1. NADH + Dihydroxyacetone phosphate + Hydrogen Ion => NAD + Glycerol 3-phosphate; catalysed by Glycerol-3-phosphate dehydrogenase [NAD(+)], cytoplasmic (Gpd1l)
2. Glycerol 3-phosphate + Stearidonoyl-CoA => Coenzyme A + LPA(18:4(6Z,9Z,12Z,15Z)/0:0); catalysed by Glycerol-3-phosphate acyltransferase 2, mitochondrial (Gpat2)
3. Transport: LPA(18:4(6Z,9Z,12Z,15Z)/0:0) [Mitochondrial Outer Membrane] => LPA(18:4(6Z,9Z,12Z,15Z)/0:0) [Endoplasmic Reticulum Membrane]
4. LPA(18:4(6Z,9Z,12Z,15Z)/0:0) + Docosadienoyl-CoA => Coenzyme A + PA(18:4(6Z,9Z,12Z,15Z)/22:2(13Z,16Z)); catalysed by 1-acylglycerol-3-phosphate O-acyltransferase 1
5. Water + PA(18:4(6Z,9Z,12Z,15Z)/22:2(13Z,16Z)) => DG(18:4(6Z,9Z,12Z,15Z)/22:2(13Z,16Z)/0:0) + Phosphate; catalysed by Lipin 2
6. DG(18:4(6Z,9Z,12Z,15Z)/22:2(13Z,16Z)/0:0) + Docosadienoyl-CoA => Coenzyme A + TG(18:4(6Z,9Z,12Z,15Z)/22:2(13Z,16Z)/22:2(13Z,16Z)); catalysed by Diacylglycerol O-acyltransferase (Dgat1)

## Linked pathways
Glycolysis via Dihydroxyacetone phosphate

## Proteins
Glycerol-3-phosphate dehydrogenase [NAD(+)] (Gpd1l, D3ZAP9); Glycerol-3-phosphate acyltransferase 2, mitochondrial (Gpat2, D3ZI76); 1-acylglycerol-3-phosphate O-acyltransferase 1; Lipin 2; Diacylglycerol O-acyltransferase 1 (Dgat1, Q9ERM3)

## Metabolites
Coenzyme A; DG(18:4(6Z,9Z,12Z,15Z)/22:2(13Z,16Z)/0:0); Dihydroxyacetone phosphate; Docosadienoyl-CoA; Glycerol 3-phosphate; Hydrogen Ion; LPA(18:4(6Z,9Z,12Z,15Z)/0:0); NAD; NADH; PA(18:4(6Z,9Z,12Z,15Z)/22:2(13Z,16Z)); Phosphate; Stearidonoyl-CoA; TG(18:4(6Z,9Z,12Z,15Z)/22:2(13Z,16Z)/22:2(13Z,16Z)); Water

## Summary
A triglyceride (TG, triacylglycerol, TAG, or triacylglyceride) is an ester derived from glycerol and three fatty acids. Triglycerides are the main constituents of body fat in humans and other animals, as well as vegetable fat. They are also present in the blood to enable the bidirectional transference of adipose fat and blood glucose from the liver, and are a major component of human skin oils (Wikipedia). De novo biosynthesis of triglycerides is also known as the phosphatidic acid pathway, and it is mainly associated with the liver and adipose tissue. All membrane-localized enzymes are coloured dark green in the image. First, dihydroxyacetone phosphate (or glycerone phosphate) from glycolysis is used by the cytosolic enzyme glycerol-3-phosphate dehydrogenase [NAD(+)] to synthesize sn-glycerol 3-phosphate. Second, the mitochondrial outer membrane enzyme glycerol-3-phosphate acyltransferase esterifies an acyl-group to the sn-1 position of sn-glycerol 3-phosphate to form 1-acyl-sn-glycerol 3-phosphate (lysophosphatidic acid or LPA). The next three steps are localized to the endoplasmic reticulum membrane. The enzyme 1-acyl-sn-glycerol-3-phosphate acyltransferase converts LPA into phosphatidic acid (1,2-diacyl-sn-glycerol 3-phosphate) by esterifying an acyl-group to the sn-2 position of the glycerol backbone. Next, magnesium-dependent phosphatidate phosphatase catalyzes the conversion of phosphatidic acid into diacylglycerol. Last, the enzyme diacylglycerol O-acyltransferase synthesizes triacylglycerol from diacylglycerol and a fatty acyl-CoA.

Pathway: De Novo Triacylglycerol Biosynthesis TG(18:4(6Z,9Z,12Z,15Z)/22:2(13Z,16Z)/22:2(13Z,16Z)) (SMP0091428, PW092448)